ecModel_batch (SysBioChalmers/EnzymeConstrained_humanModels): Beta oxidation of unsaturated fatty acids (n-9) (peroxisomal)
Organism: Homo sapiens
58 reactions and 9 genes.

1. (arm) (arm_HMR_3326)
   hexacosenoyl-CoA + O2 → pmet_HMR_3326  (peroxisome)
   Genes: ACOX3 or ACOX1

2. (No1) (HMR_3326No1)
   12.8601 prot_O15254 [extracellular] + pmet_HMR_3326 [peroxisome] → H2O2 [peroxisome] + trans,cis-2,17-hexacosadienoyl-CoA [peroxisome]
   Genes: ACOX3

3. (No1) (HMR_3327No1)
   H2O [peroxisome] + trans,cis-2,17-hexacosadienoyl-CoA [peroxisome] + 1.5288e-07 prot_P40939 [extracellular] + 1.5288e-07 prot_Q08426 [extracellular] + 1.5288e-07 prot_O75521 [extracellular] + 1.5288e-07 prot_P42126 [extracellular] → 3(S)-hydroxy-hexacosenoyl-CoA [peroxisome]
   Genes: HADHA and EHHADH and ECI1 and ECI2

4. (No1) (HMR_3328No1)
   3(S)-hydroxy-hexacosenoyl-CoA [peroxisome] + NAD+ [peroxisome] + 1.5288e-07 prot_Q08426 [extracellular] + 1.5288e-07 prot_P09110 [extracellular] + 1.5288e-07 prot_P51659 [extracellular] → 3-oxo-hexacosenoyl-CoA [peroxisome] + H+ [peroxisome] + NADH [peroxisome]
   Genes: ACAA1 and EHHADH and HSD17B4

5. (No1) (HMR_3329No1)
   3-oxo-hexacosenoyl-CoA [peroxisome] + CoA [peroxisome] + 1.8769e-05 prot_P09110 [extracellular] + 1.8769e-05 prot_Q9ULV0 [extracellular] → (15Z)-tetracosenoyl-CoA [peroxisome] + acetyl-CoA [peroxisome]
   Genes: ACAA1 and MYO5B

6. (arm) (arm_HMR_3330)
   (15Z)-tetracosenoyl-CoA + O2 → pmet_HMR_3330  (peroxisome)
   Genes: ACOX3 or ACOX1

7. (No1) (HMR_3330No1)
   12.8601 prot_O15254 [extracellular] + pmet_HMR_3330 [peroxisome] → H2O2 [peroxisome] + trans,cis-2,15-tetracosadienoyl-CoA [peroxisome]
   Genes: ACOX3

8. (No1) (HMR_3331No1)
   H2O [peroxisome] + trans,cis-2,15-tetracosadienoyl-CoA [peroxisome] + 1.5288e-07 prot_P40939 [extracellular] + 1.5288e-07 prot_Q08426 [extracellular] + 1.5288e-07 prot_O75521 [extracellular] + 1.5288e-07 prot_P42126 [extracellular] → 3(S)-hydroxy-cis-15-tetracosaenoyl-CoA [peroxisome]
   Genes: HADHA and EHHADH and ECI1 and ECI2

9. (No1) (HMR_3332No1)
   3(S)-hydroxy-cis-15-tetracosaenoyl-CoA [peroxisome] + NAD+ [peroxisome] + 1.5288e-07 prot_Q08426 [extracellular] + 1.5288e-07 prot_P09110 [extracellular] + 1.5288e-07 prot_P51659 [extracellular] → 3-oxo-cis-15-tetracosaenoyl-CoA [peroxisome] + H+ [peroxisome] + NADH [peroxisome]
   Genes: ACAA1 and EHHADH and HSD17B4

10. (No1) (HMR_3333No1)
   3-oxo-cis-15-tetracosaenoyl-CoA [peroxisome] + CoA [peroxisome] + 1.8769e-05 prot_P09110 [extracellular] + 1.8769e-05 prot_Q9ULV0 [extracellular] → (13Z)-docosenoyl-CoA [peroxisome] + acetyl-CoA [peroxisome]
   Genes: ACAA1 and MYO5B

11. (arm) (arm_HMR_3334)
   (13Z)-docosenoyl-CoA + O2 → pmet_HMR_3334  (peroxisome)
   Genes: ACOX3 or ACOX1

12. (No1) (HMR_3334No1)
   12.8601 prot_O15254 [extracellular] + pmet_HMR_3334 [peroxisome] → H2O2 [peroxisome] + trans,cis-2,13-docosadienoyl-CoA [peroxisome]
   Genes: ACOX3

13. (No1) (HMR_3335No1)
   H2O [peroxisome] + trans,cis-2,13-docosadienoyl-CoA [peroxisome] + 1.5288e-07 prot_P40939 [extracellular] + 1.5288e-07 prot_Q08426 [extracellular] + 1.5288e-07 prot_O75521 [extracellular] + 1.5288e-07 prot_P42126 [extracellular] → 3(S)-hydroxy-13-cis-docosenoyl-CoA [peroxisome]
   Genes: HADHA and EHHADH and ECI1 and ECI2

14. (No1) (HMR_3336No1)
   3(S)-hydroxy-13-cis-docosenoyl-CoA [peroxisome] + NAD+ [peroxisome] + 1.5288e-07 prot_Q08426 [extracellular] + 1.5288e-07 prot_P09110 [extracellular] + 1.5288e-07 prot_P51659 [extracellular] → 3-oxo-13cis-docosenoyl-CoA [peroxisome] + H+ [peroxisome] + NADH [peroxisome]
   Genes: ACAA1 and EHHADH and HSD17B4

15. (No1) (HMR_3337No1)
   3-oxo-13cis-docosenoyl-CoA [peroxisome] + CoA [peroxisome] + 1.8769e-05 prot_P09110 [extracellular] + 1.8769e-05 prot_Q9ULV0 [extracellular] → (11Z)-eicosenoyl-CoA [peroxisome] + acetyl-CoA [peroxisome]
   Genes: ACAA1 and MYO5B

16. (arm) (arm_HMR_3338)
   (11Z)-eicosenoyl-CoA + O2 → pmet_HMR_3338  (peroxisome)
   Genes: ACOX3 or ACOX1

17. (No1) (HMR_3338No1)
   12.8601 prot_O15254 [extracellular] + pmet_HMR_3338 [peroxisome] → H2O2 [peroxisome] + trans,cis-2,11-eicosadienoyl-CoA [peroxisome]
   Genes: ACOX3

18. (No1) (HMR_3339No1)
   H2O [peroxisome] + trans,cis-2,11-eicosadienoyl-CoA [peroxisome] + 1.5288e-07 prot_P40939 [extracellular] + 1.5288e-07 prot_Q08426 [extracellular] + 1.5288e-07 prot_O75521 [extracellular] + 1.5288e-07 prot_P42126 [extracellular] → 3(S)-hydroxy-11-cis-eicosenoyl-CoA [peroxisome]
   Genes: HADHA and EHHADH and ECI1 and ECI2

19. (No1) (HMR_3340No1)
   3(S)-hydroxy-11-cis-eicosenoyl-CoA [peroxisome] + NAD+ [peroxisome] + 1.5288e-07 prot_Q08426 [extracellular] + 1.5288e-07 prot_P09110 [extracellular] + 1.5288e-07 prot_P51659 [extracellular] → 3-oxo-11-cis-eicosenoyl-CoA [peroxisome] + H+ [peroxisome] + NADH [peroxisome]
   Genes: ACAA1 and EHHADH and HSD17B4

20. (No1) (HMR_3341No1)
   3-oxo-11-cis-eicosenoyl-CoA [peroxisome] + CoA [peroxisome] + 1.8769e-05 prot_P09110 [extracellular] + 1.8769e-05 prot_Q9ULV0 [extracellular] → acetyl-CoA [peroxisome] + oleoyl-CoA [peroxisome]
   Genes: ACAA1 and MYO5B

21. (arm) (arm_HMR_3342)
   O2 + oleoyl-CoA → pmet_HMR_3342  (peroxisome)
   Genes: ACOX3 or ACOX1

22. (No1) (HMR_3342No1)
   12.8601 prot_O15254 [extracellular] + pmet_HMR_3342 [peroxisome] → H2O2 [peroxisome] + trans,cis-octadeca-2,9-dienoyl-CoA [peroxisome]
   Genes: ACOX3

23. (No1) (HMR_3343No1)
   H2O [peroxisome] + trans,cis-octadeca-2,9-dienoyl-CoA [peroxisome] + 1.5288e-07 prot_P40939 [extracellular] + 1.5288e-07 prot_Q08426 [extracellular] + 1.5288e-07 prot_O75521 [extracellular] + 1.5288e-07 prot_P42126 [extracellular] → (S)-3-hydroxyoleyleoyl-CoA [peroxisome]
   Genes: HADHA and EHHADH and ECI1 and ECI2

24. (No1) (HMR_3344No1)
   (S)-3-hydroxyoleyleoyl-CoA [peroxisome] + NAD+ [peroxisome] + 1.5288e-07 prot_Q08426 [extracellular] + 1.5288e-07 prot_P09110 [extracellular] + 1.5288e-07 prot_P51659 [extracellular] → 3-oxooleoyl-CoA [peroxisome] + H+ [peroxisome] + NADH [peroxisome]
   Genes: ACAA1 and EHHADH and HSD17B4

25. (No1) (HMR_3345No1)
   3-oxooleoyl-CoA [peroxisome] + CoA [peroxisome] + 1.8769e-05 prot_P09110 [extracellular] + 1.8769e-05 prot_Q9ULV0 [extracellular] → 7-hexadecenoyl-CoA [peroxisome] + acetyl-CoA [peroxisome]
   Genes: ACAA1 and MYO5B

26. (arm) (arm_HMR_3346)
   7-hexadecenoyl-CoA + O2 → pmet_HMR_3346  (peroxisome)
   Genes: ACOX3 or ACOX1

27. (No1) (HMR_3346No1)
   12.8601 prot_O15254 [extracellular] + pmet_HMR_3346 [peroxisome] → H2O2 [peroxisome] + trans,cis-hexadeca-2,7-dienoyl-CoA [peroxisome]
   Genes: ACOX3

28. (No1) (HMR_3347No1)
   H2O [peroxisome] + trans,cis-hexadeca-2,7-dienoyl-CoA [peroxisome] + 1.5288e-07 prot_P40939 [extracellular] + 1.5288e-07 prot_Q08426 [extracellular] + 1.5288e-07 prot_O75521 [extracellular] + 1.5288e-07 prot_P42126 [extracellular] → (S)-3-hydroxy-7-hexadecenoyl-CoA [peroxisome]
   Genes: HADHA and EHHADH and ECI1 and ECI2

29. (No1) (HMR_3348No1)
   (S)-3-hydroxy-7-hexadecenoyl-CoA [peroxisome] + NAD+ [peroxisome] + 1.5288e-07 prot_Q08426 [extracellular] + 1.5288e-07 prot_P09110 [extracellular] + 1.5288e-07 prot_P51659 [extracellular] → 3-oxo-7-hexadecenoyl-CoA [peroxisome] + H+ [peroxisome] + NADH [peroxisome]
   Genes: ACAA1 and EHHADH and HSD17B4

30. (No1) (HMR_3349No1)
   3-oxo-7-hexadecenoyl-CoA [peroxisome] + CoA [peroxisome] + 1.8769e-05 prot_P09110 [extracellular] + 1.8769e-05 prot_Q9ULV0 [extracellular] → 5-tetradecenoyl-CoA [peroxisome] + acetyl-CoA [peroxisome]
   Genes: ACAA1 and MYO5B

31. (arm) (arm_HMR_3350)
   5-tetradecenoyl-CoA + O2 → pmet_HMR_3350  (peroxisome)
   Genes: ACOX3 or ACOX1

32. (No1) (HMR_3350No1)
   12.8601 prot_O15254 [extracellular] + pmet_HMR_3350 [peroxisome] → H2O2 [peroxisome] + trans,cis-myristo-2,5-dienoyl-CoA [peroxisome]
   Genes: ACOX3

33. (No1) (HMR_3351No1)
   H2O [peroxisome] + trans,cis-myristo-2,5-dienoyl-CoA [peroxisome] + 1.5288e-07 prot_P40939 [extracellular] + 1.5288e-07 prot_Q08426 [extracellular] + 1.5288e-07 prot_O75521 [extracellular] + 1.5288e-07 prot_P42126 [extracellular] → cis-(3S)-hydroxytetradec-5-enoyl-CoA [peroxisome]
   Genes: HADHA and EHHADH and ECI1 and ECI2

34. (No1) (HMR_3352No1)
   cis-(3S)-hydroxytetradec-5-enoyl-CoA [peroxisome] + NAD+ [peroxisome] + 1.5288e-07 prot_Q08426 [extracellular] + 1.5288e-07 prot_P09110 [extracellular] + 1.5288e-07 prot_P51659 [extracellular] → 3-oxomyrist-5-enoyl-CoA [peroxisome] + H+ [peroxisome] + NADH [peroxisome]
   Genes: ACAA1 and EHHADH and HSD17B4

35. (No1) (HMR_3353No1)
   3-oxomyrist-5-enoyl-CoA [peroxisome] + CoA [peroxisome] + 1.8769e-05 prot_P09110 [extracellular] + 1.8769e-05 prot_Q9ULV0 [extracellular] → (3Z)-dodecenoyl-CoA [peroxisome] + acetyl-CoA [peroxisome]
   Genes: ACAA1 and MYO5B

36. (reversible) (No1) (HMR_3355_REVNo1)
   (3Z)-dodecenoyl-CoA [peroxisome] + 1.5288e-07 prot_P40939 [extracellular] + 1.5288e-07 prot_Q08426 [extracellular] + 1.5288e-07 prot_O75521 [extracellular] + 1.5288e-07 prot_P42126 [extracellular] → (2E)-dodecenoyl-CoA [peroxisome]
   Genes: HADHA and EHHADH and ECI1 and ECI2

37. (No1) (HMR_3355No1)
   (2E)-dodecenoyl-CoA [peroxisome] + 1.5288e-07 prot_P40939 [extracellular] + 1.5288e-07 prot_Q08426 [extracellular] + 1.5288e-07 prot_O75521 [extracellular] + 1.5288e-07 prot_P42126 [extracellular] → (3Z)-dodecenoyl-CoA [peroxisome]
   Genes: HADHA and EHHADH and ECI1 and ECI2

38. (No1) (HMR_3375No1)
   (2E)-dodecenoyl-CoA [peroxisome] + 1.5288e-07 prot_P40939 [extracellular] + 1.5288e-07 prot_Q08426 [extracellular] + 1.5288e-07 prot_O75521 [extracellular] + 1.5288e-07 prot_P42126 [extracellular] → (5Z)-dodecenoyl-CoA [peroxisome]
   Genes: HADHA and EHHADH and ECI1 and ECI2

39. (reversible) (No1) (HMR_3375_REVNo1)
   (5Z)-dodecenoyl-CoA [peroxisome] + 1.5288e-07 prot_P40939 [extracellular] + 1.5288e-07 prot_Q08426 [extracellular] + 1.5288e-07 prot_O75521 [extracellular] + 1.5288e-07 prot_P42126 [extracellular] → (2E)-dodecenoyl-CoA [peroxisome]
   Genes: HADHA and EHHADH and ECI1 and ECI2

40. (No2) (HMR_3350No2)
   12.8601 prot_Q15067 [extracellular] + pmet_HMR_3350 [peroxisome] → H2O2 [peroxisome] + trans,cis-myristo-2,5-dienoyl-CoA [peroxisome]
   Genes: ACOX1

41. (No2) (HMR_3346No2)
   12.8601 prot_Q15067 [extracellular] + pmet_HMR_3346 [peroxisome] → H2O2 [peroxisome] + trans,cis-hexadeca-2,7-dienoyl-CoA [peroxisome]
   Genes: ACOX1

42. (No2) (HMR_3342No2)
   12.8601 prot_Q15067 [extracellular] + pmet_HMR_3342 [peroxisome] → H2O2 [peroxisome] + trans,cis-octadeca-2,9-dienoyl-CoA [peroxisome]
   Genes: ACOX1

43. (No2) (HMR_3338No2)
   12.8601 prot_Q15067 [extracellular] + pmet_HMR_3338 [peroxisome] → H2O2 [peroxisome] + trans,cis-2,11-eicosadienoyl-CoA [peroxisome]
   Genes: ACOX1

44. (No2) (HMR_3334No2)
   12.8601 prot_Q15067 [extracellular] + pmet_HMR_3334 [peroxisome] → H2O2 [peroxisome] + trans,cis-2,13-docosadienoyl-CoA [peroxisome]
   Genes: ACOX1

45. (No2) (HMR_3330No2)
   12.8601 prot_Q15067 [extracellular] + pmet_HMR_3330 [peroxisome] → H2O2 [peroxisome] + trans,cis-2,15-tetracosadienoyl-CoA [peroxisome]
   Genes: ACOX1

46. (No2) (HMR_3326No2)
   12.8601 prot_Q15067 [extracellular] + pmet_HMR_3326 [peroxisome] → H2O2 [peroxisome] + trans,cis-2,17-hexacosadienoyl-CoA [peroxisome]
   Genes: ACOX1

47. (arm) (arm_HMR_3364)
   O2 + palmitoleoyl-CoA → pmet_HMR_3364  (peroxisome)
   Genes: ACOX3 or ACOX1

48. (No1) (HMR_3364No1)
   12.8601 prot_O15254 [extracellular] + pmet_HMR_3364 [peroxisome] → H2O2 [peroxisome] + trans,cis-hexadeca-2,9-dienoyl-CoA [peroxisome]
   Genes: ACOX3

49. (No1) (HMR_3365No1)
   H2O [peroxisome] + trans,cis-hexadeca-2,9-dienoyl-CoA [peroxisome] + 1.5288e-07 prot_P40939 [extracellular] + 1.5288e-07 prot_Q08426 [extracellular] + 1.5288e-07 prot_O75521 [extracellular] + 1.5288e-07 prot_P42126 [extracellular] → (S)-3-hydroxypalmitoleoyl-CoA [peroxisome]
   Genes: HADHA and EHHADH and ECI1 and ECI2

50. (No1) (HMR_3367No1)
   (S)-3-hydroxypalmitoleoyl-CoA [peroxisome] + NAD+ [peroxisome] + 1.5288e-07 prot_Q08426 [extracellular] + 1.5288e-07 prot_P09110 [extracellular] + 1.5288e-07 prot_P51659 [extracellular] → 3-oxopalmitoleoyl-CoA [peroxisome] + H+ [peroxisome] + NADH [peroxisome]
   Genes: ACAA1 and EHHADH and HSD17B4

51. (No1) (HMR_3368No1)
   3-oxopalmitoleoyl-CoA [peroxisome] + CoA [peroxisome] + 1.8769e-05 prot_P09110 [extracellular] + 1.8769e-05 prot_Q9ULV0 [extracellular] → (7Z)-tetradecenoyl-CoA [peroxisome] + acetyl-CoA [peroxisome]
   Genes: ACAA1 and MYO5B

52. (arm) (arm_HMR_3369)
   (7Z)-tetradecenoyl-CoA + O2 → pmet_HMR_3369  (peroxisome)
   Genes: ACOX3 or ACOX1

53. (No1) (HMR_3369No1)
   12.8601 prot_O15254 [extracellular] + pmet_HMR_3369 [peroxisome] → H2O2 [peroxisome] + trans,cis-myristo-2,7-dienoyl-CoA [peroxisome]
   Genes: ACOX3

54. (No1) (HMR_3370No1)
   H2O [peroxisome] + trans,cis-myristo-2,7-dienoyl-CoA [peroxisome] + 1.5288e-07 prot_P40939 [extracellular] + 1.5288e-07 prot_Q08426 [extracellular] + 1.5288e-07 prot_O75521 [extracellular] + 1.5288e-07 prot_P42126 [extracellular] → cis-(3S)-hydroxytetradec-7-enoyl-CoA [peroxisome]
   Genes: HADHA and EHHADH and ECI1 and ECI2

55. (No1) (HMR_3372No1)
   cis-(3S)-hydroxytetradec-7-enoyl-CoA [peroxisome] + NAD+ [peroxisome] + 1.5288e-07 prot_Q08426 [extracellular] + 1.5288e-07 prot_P09110 [extracellular] + 1.5288e-07 prot_P51659 [extracellular] → 3-oxomyrist-7-enoyl-CoA [peroxisome] + H+ [peroxisome] + NADH [peroxisome]
   Genes: ACAA1 and EHHADH and HSD17B4

56. (No1) (HMR_3373No1)
   3-oxomyrist-7-enoyl-CoA [peroxisome] + CoA [peroxisome] + 1.8769e-05 prot_P09110 [extracellular] + 1.8769e-05 prot_Q9ULV0 [extracellular] → (5Z)-dodecenoyl-CoA [peroxisome] + acetyl-CoA [peroxisome]
   Genes: ACAA1 and MYO5B

57. (No2) (HMR_3369No2)
   12.8601 prot_Q15067 [extracellular] + pmet_HMR_3369 [peroxisome] → H2O2 [peroxisome] + trans,cis-myristo-2,7-dienoyl-CoA [peroxisome]
   Genes: ACOX1

58. (No2) (HMR_3364No2)
   12.8601 prot_Q15067 [extracellular] + pmet_HMR_3364 [peroxisome] → H2O2 [peroxisome] + trans,cis-hexadeca-2,9-dienoyl-CoA [peroxisome]
   Genes: ACOX1

Genes: ACOX3, ACOX1, HADHA, EHHADH, ECI1, ECI2, ACAA1, HSD17B4, MYO5B